KBase model GCF_000024125.1: Reactions with no subsystem (part 2 of 2)
Organism: Robiginitalea biformata HTCC2501
205 reactions and 175 genes.

98. 8-methyl-3-hydroxy-decanoyl-ACP hydro-lyase, EC 4.2.1.0
   8-methyl-3-hydroxy-decanoyl-ACP → H2O + 8-methyl-trans-dec-2-enoyl-ACP  (cytosol)

99. 8-methyl-trans-dec-2-enoyl-ACP:NAD+ oxidoreductase (A-specific), EC 1.3.1.0
   NADH + H+ + 8-methyl-trans-dec-2-enoyl-ACP → NAD + 8-methyl-decanoyl-ACP  (cytosol)
   Genes: RB2501_RS12275

100. 8-methyl-decanoyl-ACP:malonyl-[acyl-carrier-protein] C-acyltransferase (decarboxylating), EC 2.3.1.0
   Malonyl-acyl-carrierprotein- + 8-methyl-decanoyl-ACP → CO2 + ACP + 10-methyl-3-oxo-dodecanoyl-ACP  (cytosol)
   Genes: RB2501_RS04620 and RB2501_RS02785 and RB2501_RS14300 and RB2501_RS04140 and RB2501_RS03960

101. 10-methyl-3-oxo-dodecanoyl-ACP:NADP+ oxidoreductase, EC 1.1.1.0
   NADPH + H+ + 10-methyl-3-oxo-dodecanoyl-ACP ⇌ NADP + 10-methyl-3-hydroxy-dodecanoyl-ACP  (cytosol)
   Genes: RB2501_RS01205 and RB2501_RS09780 and RB2501_RS11495 and RB2501_RS11220 and RB2501_RS13930 and RB2501_RS04085 and RB2501_RS06335 and RB2501_RS13940 and RB2501_RS13405

102. 10-methyl-3-hydroxy-dodecanoyl-ACP hydro-lyase, EC 4.2.1.0
   10-methyl-3-hydroxy-dodecanoyl-ACP → H2O + 10-methyl-trans-dodec-2-enoyl-ACP  (cytosol)

103. 10-methyl-trans-dodec-2-enoyl-ACP:NAD+ oxidoreductase (A-specific), EC 1.3.1.0
   NADH + H+ + 10-methyl-trans-dodec-2-enoyl-ACP → NAD + 10-methyl-dodecanoyl-ACP  (cytosol)
   Genes: RB2501_RS12275

104. 10-methyl-dodecanoyl-ACP:malonyl-[acyl-carrier-protein] C-acyltransferase (decarboxylating), EC 2.3.1.0
   Malonyl-acyl-carrierprotein- + 10-methyl-dodecanoyl-ACP → CO2 + ACP + 12-methyl-3-oxo-tetra-decanoyl-ACP  (cytosol)
   Genes: RB2501_RS04620 and RB2501_RS02785 and RB2501_RS14300 and RB2501_RS03960 and RB2501_RS04140

105. 12-methyl-3-oxo-tetra-decanoyl-ACP:NADP+ oxidoreductase, EC 1.1.1.0
   NADPH + H+ + 12-methyl-3-oxo-tetra-decanoyl-ACP ⇌ NADP + 12-methyl-3-hydroxy-tetra-decanoyl-ACP  (cytosol)
   Genes: RB2501_RS01205 and RB2501_RS09780 and RB2501_RS11495 and RB2501_RS13930 and RB2501_RS11220 and RB2501_RS04085 and RB2501_RS06335 and RB2501_RS13940 and RB2501_RS13405

106. 12-methyl-3-hydroxy-tetra-decanoyl-ACP hydro-lyase, EC 4.2.1.0
   12-methyl-3-hydroxy-tetra-decanoyl-ACP → H2O + 12-methyl-trans-tetra-dec-2-enoyl-ACP  (cytosol)

107. 12-methyl-trans-tetra-dec-2-enoyl-ACP:NAD+ oxidoreductase (A-specific), EC 1.3.1.0
   NADH + H+ + 12-methyl-trans-tetra-dec-2-enoyl-ACP → NAD + 12-methyl-tetra-decanoyl-ACP  (cytosol)
   Genes: RB2501_RS12275

108. 12-methyl-tetra-decanoyl-ACP:malonyl-[acyl-carrier-protein] C-acyltransferase (decarboxylating), EC 2.3.1.0
   Malonyl-acyl-carrierprotein- + 12-methyl-tetra-decanoyl-ACP → CO2 + ACP + 14-methyl-3-oxo-hexa-decanoyl-ACP  (cytosol)
   Genes: RB2501_RS04620 and RB2501_RS02785 and RB2501_RS14300 and RB2501_RS03960 and RB2501_RS04140

109. 14-methyl-3-oxo-hexa-decanoyl-ACP:NADP+ oxidoreductase, EC 1.1.1.0
   NADPH + H+ + 14-methyl-3-oxo-hexa-decanoyl-ACP ⇌ NADP + 14-methyl-3-hydroxy-hexa-decanoyl-ACP  (cytosol)
   Genes: RB2501_RS01205 and RB2501_RS09780 and RB2501_RS11495 and RB2501_RS13930 and RB2501_RS11220 and RB2501_RS04085 and RB2501_RS06335 and RB2501_RS13940 and RB2501_RS13405

110. 14-methyl-3-hydroxy-hexa-decanoyl-ACP hydro-lyase, EC 4.2.1.0
   14-methyl-3-hydroxy-hexa-decanoyl-ACP → H2O + 14-methyl-trans-hexa-dec-2-enoyl-ACP  (cytosol)

111. 14-methyl-trans-hexa-dec-2-enoyl-ACP:NAD+ oxidoreductase (A-specific), EC 1.3.1.0
   NADH + H+ + 14-methyl-trans-hexa-dec-2-enoyl-ACP → NAD + 14-methyl-hexa-decanoyl-ACP  (cytosol)
   Genes: RB2501_RS12275

112. anteisoheptadecanoyl-lipoteichoic acid synthesis (n=24), linked, N-acetylglucosamine substituted, EC 2.7.8.-
   24 UDP-N-acetylglucosamine + Anteisoheptadecanoyllipoteichoic acid (n=24), linked, unsubstituted ⇌ 24 UDP + Anteisoheptadecanoyllipoteichoic acid (n=24), linked, N-acetyl-D-glucosamine  (cytosol)
   Genes: RB2501_RS13575

113. citrate hydroxymutase, EC 4.2.1.3
   Citrate ⇌ Isocitrate  (cytosol)
   Genes: RB2501_RS08315 and RB2501_RS08740

114. DNA replication
   → DNA replication  (cytosol)
   Genes: RB2501_RS12370 and RB2501_RS09970 and RB2501_RS11625 and RB2501_RS10845 and RB2501_RS10875 and RB2501_RS15325 and RB2501_RS09400 and RB2501_RS04660 and RB2501_RS05565 and RB2501_RS12330 and RB2501_RS03400 and RB2501_RS01870 and RB2501_RS00945 and RB2501_RS06965 and RB2501_RS10300 and RB2501_RS12550 and RB2501_RS09280

115. aminopeptidase, EC 3.4.13.18
   H2O + gly-asp-L ⇌ Glycine + L-Aspartate  (cytosol)
   Genes: RB2501_RS14970 or RB2501_RS14125

116. Gly-Phe aminopeptidase, EC 3.4.11.2
   H2O + Gly-Phe ⇌ Glycine + L-Phenylalanine  (cytosol)
   Genes: RB2501_RS14970 or RB2501_RS14125

117. aminopeptidase, EC 3.4.13.18
   H2O + L-alanylglycine ⇌ Glycine + L-Alanine  (cytosol)
   Genes: RB2501_RS14970 or RB2501_RS14125

118. Gly-Try aminopeptidase, EC 3.4.11.2
   H2O + Gly-Tyr ⇌ Glycine + L-Tyrosine  (cytosol)
   Genes: RB2501_RS14970 or RB2501_RS14125

119. aminopeptidase, EC 3.4.13.18
   H2O + Gly-Gln ⇌ Glycine + L-Glutamine  (cytosol)
   Genes: RB2501_RS14970 or RB2501_RS14125

120. Gly-Cys aminopeptidase, EC 3.4.11.2
   H2O + Gly-Cys ⇌ Glycine + L-Cysteine  (cytosol)
   Genes: RB2501_RS14970 or RB2501_RS14125

121. methionyl aminopeptidase
   H2O + gly-glu-L ⇌ L-Glutamate + Glycine  (cytosol)
   Genes: RB2501_RS14970 or RB2501_RS14125

122. 10-Formyltetrahydrofolate:L-glutamate ligase (ADP-forming), EC 6.3.2.12, 6.3.2.17
   ATP + L-Glutamate + 10-Formyltetrahydrofolate → ADP + Phosphate + H+ + 10-Formyl-THF-L-glutamate  (cytosol)
   Genes: RB2501_RS05965

123. methionyl aminopeptidase
   H2O + ala-L-glu-L ⇌ L-Glutamate + L-Alanine  (cytosol)
   Genes: RB2501_RS14970 or RB2501_RS14125

124. 4-Hydroxy-L-glutamate:2-oxoglutarate aminotransferase, EC 2.6.1.23
   2-Oxoglutarate + 4-Hydroxy-L-glutamate ⇌ L-Glutamate + 4-Hydroxy-2-oxoglutarate  (cytosol)
   Genes: RB2501_RS15050 and RB2501_RS15410 and RB2501_RS03030 and RB2501_RS14780

125. gamma-glutamyltranspeptidase family protein, EC 2.3.2.2
   L-Glutamate + H+ + L-3-Cyanoalanine → H2O + CO2 + gamma-Glutamyl-3-aminopropiononitrile  (cytosol)
   Genes: RB2501_RS00085 and RB2501_RS10930

126. methionyl aminopeptidase
   H2O + ala-L-Thr-L ⇌ L-Alanine + L-Threonine  (cytosol)
   Genes: RB2501_RS14970 or RB2501_RS14125

127. aminopeptidase, EC 3.4.13.18
   H2O + Ala-Gln ⇌ L-Alanine + L-Glutamine  (cytosol)
   Genes: RB2501_RS14970 or RB2501_RS14125

128. aminopeptidase, EC 3.4.13.18
   H2O + ala-L-asp-L ⇌ L-Alanine + L-Aspartate  (cytosol)
   Genes: RB2501_RS14970 or RB2501_RS14125

129. aminopeptidase, EC 3.4.13.18
   H2O + Ala-His ⇌ L-Alanine + L-Histidine  (cytosol)
   Genes: RB2501_RS14970 or RB2501_RS14125

130. methionyl aminopeptidase
   H2O + H+ + met-L-ala-L ⇌ L-Alanine + L-Methionine  (cytosol)
   Genes: RB2501_RS14970 or RB2501_RS14125

131. aminopeptidase, EC 3.4.13.18
   H2O + Gly-Met ⇌ Glycine + L-Methionine  (cytosol)
   Genes: RB2501_RS14970 or RB2501_RS14125

132. Gly-Leu aminopeptidase, EC 3.4.11.2
   H2O + Gly-Leu ⇌ Glycine + L-Leucine  (cytosol)
   Genes: RB2501_RS14970 or RB2501_RS14125

133. methionyl aminopeptidase
   H2O + gly-asn-L ⇌ Glycine + L-Asparagine  (cytosol)
   Genes: RB2501_RS14970 or RB2501_RS14125

134. NAD kinase (dTTP), EC 2.7.1.23
   NAD + TTP ⇌ NADP + H+ + dTDP  (cytosol)
   Genes: RB2501_RS15635

135. palmitoyl-lipoteichoic acid synthesis (n=24), linked, N-acetylglucosamine substituted, EC 2.7.8.-
   24 UDP-N-acetylglucosamine + Palmitoyllipoteichoic acid (n=24), linked, unsubstituted ⇌ 24 UDP + Palmitoyllipoteichoic acid (n=24), linked, N-acetyl-D-glucosamine  (cytosol)
   Genes: RB2501_RS13575

136. methionyl aminopeptidase
   H2O + gly-pro-L → Glycine + L-Proline  (cytosol)
   Genes: RB2501_RS14970 or RB2501_RS14125

137. (S)-2-methylbutanoyl-CoA:oxygen 2,3-oxidoreductase, EC 1.3.99.2
   O2 + 2 2-Methylbutyryl-CoA → 2 H2O + 2 Tiglyl-CoA  (cytosol)
   Genes: RB2501_RS10555 and RB2501_RS12870 and RB2501_RS14540 and RB2501_RS05935

138. FACOAL150(anteiso), EC 6.2.1.3
   ATP + CoA + fa4 → PPi + AMP + fa4coa  (cytosol)
   Genes: RB2501_RS05655 and RB2501_RS12850

139. anteisopentadecanoyl-lipoteichoic acid synthesis (n=24), linked, N-acetylglucosamine substituted, EC 2.7.8.-
   24 UDP-N-acetylglucosamine + Anteisopentadecanoyllipoteichoic acid (n=24), linked, unsubstituted ⇌ 24 UDP + Anteisopentadecanoyllipoteichoic acid (n=24), linked, N-acetyl-D-glucosamine  (cytosol)
   Genes: RB2501_RS13575

140. NCAIR synthetase and NCAIR mutase
   ATP + H2CO3 + AIR → ADP + Phosphate + H+ + 5'-Phosphoribosyl-4-carboxy-5-aminoimidazole  (cytosol)
   Genes: RB2501_RS06310 and RB2501_RS06315

141. 14-methyl-trans-pentadec-2-enoyl-ACP:NAD+ oxidoreductase (A-specific), EC 1.3.1.0
   NADH + H+ + 14-methyl-trans-pentadec-2-enoyl-ACP → NAD + 14-methyl-pentadecanoyl-ACP  (cytosol)
   Genes: RB2501_RS12275

142. Acetyl-CoA:carbon-dioxide ligase (ADP-forming), EC 6.4.1.2
   Acetyl-CoA + Carboxybiotin-carboxyl-carrier protein → Malonyl-CoA + Holo-[carboxylase]  (cytosol)
   Genes: RB2501_RS15090 and RB2501_RS08830

143. 10-methyl-trans-undec-2-enoyl-ACP:NAD+ oxidoreductase (A-specific), EC 1.3.1.0
   NADH + H+ + 10-methyl-trans-undec-2-enoyl-ACP → NAD + 10-methyl-undecanoyl-ACP  (cytosol)
   Genes: RB2501_RS12275

144. 10-methyl-undecanoyl-ACP:malonyl-[acyl-carrier-protein] C-acyltransferase (decarboxylating), EC 2.3.1.0
   Malonyl-acyl-carrierprotein- + 10-methyl-undecanoyl-ACP → CO2 + ACP + 12-methyl-3-oxo-tridecanoyl-ACP  (cytosol)
   Genes: RB2501_RS04620 and RB2501_RS02785 and RB2501_RS14300 and RB2501_RS03960 and RB2501_RS04140

145. 12-methyl-3-oxo-tridecanoyl-ACP:NADP+ oxidoreductase, EC 1.1.1.0
   NADPH + H+ + 12-methyl-3-oxo-tridecanoyl-ACP ⇌ NADP + 12-methyl-3-hydroxy-tridecanoyl-ACP  (cytosol)
   Genes: RB2501_RS01205 and RB2501_RS09780 and RB2501_RS11495 and RB2501_RS13930 and RB2501_RS11220 and RB2501_RS04085 and RB2501_RS06335 and RB2501_RS13940 and RB2501_RS13405

146. 6-methyl-trans-hept-2-enoyl-ACP:NAD+ oxidoreductase (A-specific), EC 1.3.1.0
   NADH + H+ + 6-methyl-trans-hept-2-enoyl-ACP → NAD + 6-methyl-heptanoyl-ACP  (cytosol)
   Genes: RB2501_RS12275

147. 6-methyl-heptanoyl-ACP:malonyl-[acyl-carrier-protein] C-acyltransferase (decarboxylating), EC 2.3.1.0
   Malonyl-acyl-carrierprotein- + 6-methyl-heptanoyl-ACP → CO2 + ACP + 8-methyl-3-oxo-nonanoyl-ACP  (cytosol)
   Genes: RB2501_RS04620 and RB2501_RS14300 and RB2501_RS02785 and RB2501_RS03960 and RB2501_RS04140

148. 8-methyl-3-oxo-nonanoyl-ACP:NADP+ oxidoreductase, EC 1.1.1.0
   NADPH + H+ + 8-methyl-3-oxo-nonanoyl-ACP ⇌ NADP + 8-methyl-3-hydroxy-nonanoyl-ACP  (cytosol)
   Genes: RB2501_RS01205 and RB2501_RS09780 and RB2501_RS11495 and RB2501_RS11220 and RB2501_RS13930 and RB2501_RS04085 and RB2501_RS06335 and RB2501_RS13940 and RB2501_RS13405

149. RNA transcription
   → RNA transcription  (cytosol)
   Genes: RB2501_RS12420 and RB2501_RS07950 and RB2501_RS14460 and RB2501_RS14455 and RB2501_RS04145 and RB2501_RS15105 and RB2501_RS11335 and RB2501_RS06555 and RB2501_RS03560 and RB2501_RS00420

150. alpha-N-arabinofuranosidase, EC 3.2.1.55
   2 H2O + Arabinan → 3 L-Arabinose  (cytosol)
   Genes: RB2501_RS06125

151. Ferrocytochrome-c:oxygen oxidoreductase, EC 1.7.2.1, 1.9.3.1
   O2 + 4 H+ + 4 Cytochrome c2+ ⇌ 2 H2O + 4 Cytochrome c3+  (cytosol)
   Genes: RB2501_RS00375 or RB2501_RS00855 or RB2501_RS00285 or RB2501_RS00370 or RB2501_RS00280 or RB2501_RS00845 or RB2501_RS00845

152. aminopeptidase, EC 3.4.13.18
   H2O + Ala-Leu → L-Alanine + L-Leucine  (cytosol)
   Genes: RB2501_RS14970 or RB2501_RS14125

153. FACOAL170(anteiso), EC 6.2.1.3
   ATP + CoA + fa12 → PPi + AMP + fa12coa  (cytosol)
   Genes: RB2501_RS05655 and RB2501_RS12850

154. Protein biosynthesis
   → Protein biosynthesis  (cytosol)
   Genes: RB2501_RS12530 and RB2501_RS12425 and RB2501_RS04965 and RB2501_RS06515 and RB2501_RS08855 and RB2501_RS06525 and RB2501_RS10065 and RB2501_RS12085 and RB2501_RS06435 and RB2501_RS06550 and RB2501_RS14475 and RB2501_RS03955 and RB2501_RS15095 and RB2501_RS06460 and RB2501_RS00535 and RB2501_RS06410 and RB2501_RS06605 and RB2501_RS07020 and RB2501_RS01685 and RB2501_RS06545 and RB2501_RS05775 and RB2501_RS06510 and RB2501_RS08870 and RB2501_RS14765 and RB2501_RS06455 and RB2501_RS04710 and RB2501_RS03435 and RB2501_RS14465 and RB2501_RS14470 and RB2501_RS12520 and RB2501_RS00935 and RB2501_RS06500 and RB2501_RS04175 and RB2501_RS06520 and RB2501_RS06430 and RB2501_RS03105 and RB2501_RS08860 and RB2501_RS06450 and RB2501_RS06425 and RB2501_RS06480 and RB2501_RS06470 and RB2501_RS02285 and RB2501_RS04395 and RB2501_RS00500 and RB2501_RS13900 and RB2501_RS06445 and RB2501_RS12540 and RB2501_RS01840 and RB2501_RS06485 and RB2501_RS06475 and RB2501_RS14535 and RB2501_RS06465 and RB2501_RS14250 and RB2501_RS10690 and RB2501_RS07065 and RB2501_RS06440 and RB2501_RS06415 and RB2501_RS12535 and RB2501_RS14255 and RB2501_RS00505 and RB2501_RS06540 and RB2501_RS04705 and RB2501_RS06490 and RB2501_RS06495 and RB2501_RS00495 and RB2501_RS12780 and RB2501_RS05835 and RB2501_RS04895 and RB2501_RS06505 and RB2501_RS06560

155. Adenosine 3',5'-bisphosphate 3'-phosphohydrolase, EC 3.1.3.7
   H2O + Adenosine 3-5-bisphosphate → Phosphate + AMP  (cytosol)
   Genes: RB2501_RS09740

156. 2-Acetolactate methylmutase, EC 5.4.99.3
   ALCTT ⇌ 2-Oxo-3-hydroxyisovalerate  (cytosol)
   Genes: RB2501_RS10780

157. 3-Oxooctodecanoyl-ACP:malonyl-[acyl-carrier-protein] C-acyltransferase (decarboxylating), EC 2.3.1.0
   hexadecanoyl-acp + Malonyl-acyl-carrierprotein- → CO2 + ACP + 3-Oxooctodecanoyl-ACP  (cytosol)
   Genes: RB2501_RS04620 and RB2501_RS14300 and RB2501_RS02785 and RB2501_RS03960 and RB2501_RS04140

158. 3-Hydroxyoctodecanoyl-ACP:NADP+ oxidoreductase, EC 1.1.1.0
   NADPH + H+ + 3-Oxooctodecanoyl-ACP ⇌ NADP + 3-Hydroxyoctodecanoyl-ACP  (cytosol)
   Genes: RB2501_RS01205 and RB2501_RS09780 and RB2501_RS11495 and RB2501_RS11220 and RB2501_RS13930 and RB2501_RS04085 and RB2501_RS06335 and RB2501_RS13940 and RB2501_RS13405

159. isopentadecanoyl-lipoteichoic acid synthesis (n=24), linked, N-acetylglucosamine substituted, EC 2.7.8.-
   24 UDP-N-acetylglucosamine + Isopentadecanoyllipoteichoic acid (n=24), linked, unsubstituted ⇌ 24 UDP + Isopentadecanoyllipoteichoic acid (n=24), linked, N-acetyl-D-glucosamine  (cytosol)
   Genes: RB2501_RS13575

160. rxn04132
   H2O + 5-Hydroxyisourate → CO2 + H+ + (R)-Allantoin  (cytosol)

161. D-mannose-6-phosphate aldose-ketose-isomerase, EC 5.3.1.8
   D-mannose-6-phosphate ⇌ D-fructose-6-phosphate  (cytosol)
   Genes: RB2501_RS14395

162. ATP:D-fructose 6-phosphotransferase, EC 2.7.1.1, 2.7.1.4
   ATP + D-Fructose ⇌ ADP + H+ + D-fructose-6-phosphate  (cytosol)
   Genes: RB2501_RS04260

163. D-glucose-6-phosphate aldose-ketose-isomerase, EC 5.3.1.9
   D-glucose-6-phosphate ⇌ D-fructose-6-phosphate  (cytosol)
   Genes: RB2501_RS04455

164. sulphite reductase, EC 1.8.7.1
   3 H2O + H2S + 3 Oxidizedferredoxin ⇌ 6 H+ + Sulfite + 3 Reducedferredoxin  (cytosol)
   Genes: RB2501_RS15485

165. isoheptadecanoyl-lipoteichoic acid synthesis (n=24), linked, N-acetylglucosamine substituted, EC 2.7.8.-
   24 UDP-N-acetylglucosamine + Isoheptadecanoyllipoteichoic acid (n=24), linked, unsubstituted ⇌ 24 UDP + Isoheptadecanoyllipoteichoic acid (n=24), linked, N-acetyl-D-glucosamine  (cytosol)
   Genes: RB2501_RS13575

166. FACOAL140(ISO), EC 6.2.1.3
   ATP + CoA + fa1 → PPi + AMP + fa1coa  (cytosol)
   Genes: RB2501_RS05655 and RB2501_RS12850

167. beta-glucosidase (methyl-alpha-D-glucoside), EC 3.2.1.21
   H2O + alpha-Methyl-D-glucoside ⇌ D-Glucose + Methanol  (cytosol)
   Genes: RB2501_RS12940

168. D-glucose aldose-ketose-isomerase, EC 5.3.1.5
   D-Glucose ⇌ D-Fructose  (cytosol)
   Genes: RB2501_RS01225

169. beta-glucosidase, EC 3.2.1.21
   H2O + beta-Methylglucoside ⇌ D-Glucose + Methanol  (cytosol)
   Genes: RB2501_RS12940

170. 4-methyl-trans-pent-2-enoyl-ACP:NAD+ oxidoreductase (A-specific), EC 1.3.1.0
   NADH + H+ + 4-methyl-trans-pent-2-enoyl-ACP → NAD + 4-methyl-pentanoyl-ACP  (cytosol)
   Genes: RB2501_RS12275

171. 4-methyl-pentanoyl-ACP:malonyl-[acyl-carrier-protein] C-acyltransferase (decarboxylating), EC 2.3.1.0
   Malonyl-acyl-carrierprotein- + 4-methyl-pentanoyl-ACP → CO2 + ACP + 6-methyl-3-oxo-heptanoyl-ACP  (cytosol)
   Genes: RB2501_RS04620 and RB2501_RS02785 and RB2501_RS14300 and RB2501_RS04140 and RB2501_RS03960

172. 6-methyl-3-oxo-heptanoyl-ACP:NADP+ oxidoreductase, EC 1.1.1.0
   NADPH + H+ + 6-methyl-3-oxo-heptanoyl-ACP ⇌ NADP + 6-methyl-3-hydroxy-heptanoyl-ACP  (cytosol)
   Genes: RB2501_RS01205 and RB2501_RS09780 and RB2501_RS11495 and RB2501_RS11220 and RB2501_RS13930 and RB2501_RS04085 and RB2501_RS06335 and RB2501_RS13940 and RB2501_RS13405

173. 12-methyl-trans-tridec-2-enoyl-ACP:NAD+ oxidoreductase (A-specific), EC 1.3.1.0
   NADH + H+ + 12-methyl-trans-tridec-2-enoyl-ACP → NAD + 12-methyl-tridecanoyl-ACP  (cytosol)
   Genes: RB2501_RS12275

174. 12-methyl-tridecanoyl-ACP:malonyl-[acyl-carrier-protein] C-acyltransferase (decarboxylating), EC 2.3.1.0
   Malonyl-acyl-carrierprotein- + 12-methyl-tridecanoyl-ACP → CO2 + ACP + 14-methyl-3-oxo-pentadecanoyl-ACP  (cytosol)
   Genes: RB2501_RS04620 and RB2501_RS14300 and RB2501_RS02785 and RB2501_RS03960 and RB2501_RS04140

175. 14-methyl-3-oxo-pentadecanoyl-ACP:NADP+ oxidoreductase, EC 1.1.1.0
   NADPH + H+ + 14-methyl-3-oxo-pentadecanoyl-ACP ⇌ NADP + 14-methyl-3-hydroxy-pentadecanoyl-ACP  (cytosol)
   Genes: RB2501_RS01205 and RB2501_RS09780 and RB2501_RS11495 and RB2501_RS13930 and RB2501_RS11220 and RB2501_RS04085 and RB2501_RS06335 and RB2501_RS13940 and RB2501_RS13405

176. Glycerone phosphate phosphohydrolase (alkaline optimum), EC 3.1.3.1, 3.1.3.2
   H2O + Glycerone-phosphate → Phosphate + Glycerone  (cytosol)
   Genes: RB2501_RS06265 and RB2501_RS02075

177. 4a-hydroxytetrahydrobiopterin hydro-lyase, EC 4.2.1.96
   4a-Hydroxytetrahydrobiopterin ⇌ H2O + Dihydrobiopterin  (cytosol)
   Genes: RB2501_RS09350

178. FACOAL170(ISO), EC 6.2.1.3
   ATP + CoA + fa11 → PPi + AMP + fa11coa  (cytosol)
   Genes: RB2501_RS05655 and RB2501_RS12850

179. stearoyl-lipoteichoic acid synthesis (n=24), linked, N-acetylglucosamine substituted, EC 2.7.8.-
   24 UDP-N-acetylglucosamine + Stearoyllipoteichoic acid (n=24), linked, unsubstituted ⇌ 24 UDP + Stearoyllipoteichoic acid (n=24), linked, N-acetyl-D-glucosamine  (cytosol)
   Genes: RB2501_RS13575

180. FACOAL150(ISO), EC 6.2.1.3
   ATP + CoA + fa3 → PPi + AMP + fa3coa  (cytosol)
   Genes: RB2501_RS05655 and RB2501_RS12850

181. Dihydrolipoamide:NAD+ oxidoreductase, EC 1.8.1.4
   NAD + Dihydrolipoamide ⇌ NADH + H+ + Lipoamide  (cytosol)
   Genes: RB2501_RS09095 or RB2501_RS09095 or RB2501_RS10665

182. isohexadecanoyl-lipoteichoic acid synthesis (n=24), linked, N-acetylglucosamine substituted, EC 2.7.8.-
   24 UDP-N-acetylglucosamine + Isohexadecanoyllipoteichoic acid (n=24), linked, unsubstituted ⇌ 24 UDP + Isohexadecanoyllipoteichoic acid (n=24), linked, N-acetyl-D-glucosamine  (cytosol)
   Genes: RB2501_RS13575

183. 8-methyl-trans-non-2-enoyl-ACP:NAD+ oxidoreductase (A-specific), EC 1.3.1.0
   NADH + H+ + 8-methyl-trans-non-2-enoyl-ACP → NAD + 8-methyl-nonanoyl-ACP  (cytosol)
   Genes: RB2501_RS12275

184. 8-methyl-nonanoyl-ACP:malonyl-[acyl-carrier-protein] C-acyltransferase (decarboxylating), EC 2.3.1.0
   Malonyl-acyl-carrierprotein- + 8-methyl-nonanoyl-ACP → CO2 + ACP + 10-methyl-3-oxo-undecanoyl-ACP  (cytosol)
   Genes: RB2501_RS04620 and RB2501_RS02785 and RB2501_RS14300 and RB2501_RS03960 and RB2501_RS04140

185. 10-methyl-3-oxo-undecanoyl-ACP:NADP+ oxidoreductase, EC 1.1.1.0
   NADPH + H+ + 10-methyl-3-oxo-undecanoyl-ACP ⇌ NADP + 10-methyl-3-hydroxy-undecanoyl-ACP  (cytosol)
   Genes: RB2501_RS01205 and RB2501_RS09780 and RB2501_RS11495 and RB2501_RS13930 and RB2501_RS11220 and RB2501_RS04085 and RB2501_RS06335 and RB2501_RS13940 and RB2501_RS13405

186. 1,4-alpha-glucan-branching enzyme
   Phosphate + Glycogen ⇌ Glucose-1-phosphate + glycogen(n-1)  (cytosol)
   Genes: RB2501_RS15300

187. rxn04133
   H2O + 5-Hydroxyisourate → CO2 + H+ + Allantoin  (cytosol)

188. Nitrogen:(NAD) oxidoreductase (N2O-forming), EC 1.7.99.6
   NADH + H+ + Nitrous oxide → H2O + NAD + N2  (cytosol)
   Genes: RB2501_RS02150

189. Nomega,Nomega'-dimethyl-L-arginine dimethylamidohydrolase, EC 3.5.3.18
   H2O + NG,NG-Dimethyl-L-arginine → Citrulline + (CH3)2NH  (cytosol)
   Genes: RB2501_RS06585

190. myristoyl-lipoteichoic acid synthesis (n=24), linked, N-acetylglucosamine substituted, EC 2.7.8.-
   24 UDP-N-acetylglucosamine + Myristoyllipoteichoic acid (n=24), linked, unsubstituted ⇌ 24 UDP + Myristoyllipoteichoic acid (n=24), linked, N-acetyl-D-glucosamine  (cytosol)
   Genes: RB2501_RS13575

191. protein-dithiol:NADP+ oxidoreductase, EC 1.8.1.8
   NADP + Protein dithiol ⇌ NADPH + H+ + Protein disulfide  (cytosol)
   Genes: RB2501_RS10695

192. trans-Octodec-2-enoyl-ACP:NAD+ oxidoreductase (A-specific), EC 1.3.1.0
   NADH + H+ + trans-Octodec-2-enoyl-ACP → NAD + Octodecanoyl-ACP  (cytosol)
   Genes: RB2501_RS12275

193. 2-Methylpropanoyl-CoA:oxygen 2,3-oxidoreductase, EC 1.3.99.2
   O2 + 2 Isobutyryl-CoA → 2 H2O + 2 Methacrylyl-CoA  (cytosol)
   Genes: RB2501_RS12870 and RB2501_RS10555 and RB2501_RS14540 and RB2501_RS05935

194. isotetradecanoyl-lipoteichoic acid synthesis (n=24), linked, N-acetylglucosamine substituted, EC 2.7.8.-
   24 UDP-N-acetylglucosamine + Isotetradecanoyllipoteichoic acid (n=24), linked, unsubstituted ⇌ 24 UDP + Isotetradecanoyllipoteichoic acid (n=24), linked, N-acetyl-D-glucosamine  (cytosol)
   Genes: RB2501_RS13575

195. palmitoyl-1-acylglycerol-3-phosphate O-acyltransferase, EC 2.3.1.51
   Palmitoyl-CoA + 1-hexadecanoyl-sn-glycerol 3-phosphate → CoA + 1,2-dihexadecanoyl-sn-glycerol 3-phosphate  (cytosol)
   Genes: RB2501_RS03100 and RB2501_RS02510

196. 2-octaprenylphenol hydroxylase
   O2 + 2 2-Octaprenylphenol → 2 2-Octaprenyl-6-hydroxyphenol  (cytosol)

197. 4-hydroxy-benzyl-alcohol dehydrogenase
   NAD + 4-Hydroxy-benzylalcohol → NADH + H+ + p-Hydroxybenzaldehyde  (cytosol)

198. 2-octaprenyl-6-methoxyphenol hydroxylase
   O2 + 2-Octaprenyl-6-methoxyphenol → H2O + 2-Octaprenyl-6-methoxy-1,4-benzoquinone  (cytosol)

199. rxn12008, EC 2.5.1.-
   Isopentenyldiphosphate + all-trans-Heptaprenyl diphosphate → PPi + H+ + Farnesylfarnesylgeraniol  (cytosol)

200. peptide-methionine:thioredoxin-disulfide S-oxidoreductase, EC 1.8.4.12
   H2O + trdox + Peptide-L-methionine ⇌ trdrd + Peptide-L-methionine (R)-S-oxide  (cytosol)
   Genes: RB2501_RS09100 and RB2501_RS05480

201. hydrogen peroxide reductase (thioredoxin), EC 1.11.1.-
   H2O2 + trdrd → 2 H2O + trdox  (cytosol)
   Genes: RB2501_RS00950 and RB2501_RS00455

202. 2-Acetolactate pyruvate-lyase (carboxylating), EC 2.2.1.6
   TPP + ALCTT ⇌ Pyruvate + 2-Hydroxyethyl-ThPP  (cytosol)
   Genes: RB2501_RS10770 and RB2501_RS10775

203. (S)-2-Aceto-2-hydroxybutanoate pyruvate-lyase (carboxylating), EC 2.2.1.6
   2-Oxobutyrate + 2-Hydroxyethyl-ThPP ⇌ TPP + 2-Aceto-2-hydroxybutanoate  (cytosol)
   Genes: RB2501_RS10770 and RB2501_RS10775

204. Spermidine synthase
   S-Adenosyl-L-methionine + Putrescine → CO2 + 5-Methylthioadenosine + Spermidine  (cytosol)

205. S-Adenosyl-L-methionine hydrolase, EC 3.3.1.2
   H+ + 5-Methylthioadenosine + L-Homoserine → H2O + S-Adenosyl-L-methionine  (cytosol)